Organism: Homo sapiens
Category: Metabolic

## Description
A triglyceride (TG, triacylglycerol, TAG, or triacylglyceride) is an ester derived from glycerol and three fatty acids. Triglycerides are the main constituents of body fat in humans and other animals, as well as vegetable fat. They are also present in the blood to enable the bidirectional transference of adipose fat and blood glucose from the liver, and are a major component of human skin oils. (Wikipedia) De novo biosynthesis of triglycerides is also known as the phosphatidic acid pathway, and it is mainly associated with the liver and adipose tissue. All membrane-localized enzymes are coloured dark green in the image. First, dihydroxyacetone phosphate (or glycerone phosphate) from glycolysis is used by the cytosolic enzyme glycerol-3-phosphate dehydrogenase [NAD(+)] to synthesize sn-glycerol 3-phosphate. Second, the mitochondrial outer membrane enzyme glycerol-3-phosphate acyltransferase esterifies an acyl-group to the sn-1 position of sn-glycerol 3-phosphate to form 1-acyl-sn-glycerol 3-phosphate (lysophosphatidic acid or LPA). The next three steps are localized to the endoplasmic reticulum membrane. The enzyme 1-acyl-sn-glycerol-3-phosphate acyltransferase converts LPA into phosphatidic acid (1,2-diacyl-sn-glycerol 3-phosphate) by esterifying an acyl-group to the sn-2 position of the glycerol backbone. Next, magnesium-dependent phosphatidate phosphatase catalyzes the conversion of phosphatidic acid into diacylglycerol. Last, the enzyme diacylglycerol O-acyltransferase synthesizes triacylglycerol from diacylglycerol and a fatty acyl-CoA.

## Proteins
Glycerol-3-phosphate acyltransferase 1, mitochondrial (GPAM, Q9HCL2); Glycerol-3-phosphate dehydrogenase [NAD(+)], cytoplasmic (GPD1, P21695); 1-acyl-sn-glycerol-3-phosphate acyltransferase alpha (AGPAT1, Q99943); Diacylglycerol O-acyltransferase 1 (DGAT1, O75907); Phosphatidate phosphatase LPIN1 (LPIN1, Q14693)

## Metabolites
Arachidonyl-CoA; Coenzyme A; DG(20:4(5Z,8Z,11Z,14Z)/18:4(6Z,9Z,12Z,15Z)/0:0); Dihydroxyacetone phosphate; Glycerol 3-phosphate; Hydrogen Ion; LPA(20:4(5Z,8Z,11Z,14Z)/0:0); NAD; NADH; PA(20:4(5Z,8Z,11Z,14Z)/18:4(6Z,9Z,12Z,15Z)); Phosphate; Stearidonoyl-CoA; TG(20:4(5Z,8Z,11Z,14Z)/18:4(6Z,9Z,12Z,15Z)/18:3(9Z,12Z,15Z)); Water; alpha-Linolenoyl-CoA

## Reactions and transport
1. NADH + Dihydroxyacetone phosphate + Hydrogen Ion => NAD + Glycerol 3-phosphate; enzyme: Glycerol-3-phosphate dehydrogenase [NAD(+)], cytoplasmic (GPD1)
2. Arachidonyl-CoA + Glycerol 3-phosphate => Coenzyme A + LPA(20:4(5Z,8Z,11Z,14Z)/0:0); enzyme: Glycerol-3-phosphate acyltransferase 1, mitochondrial (GPAM)
3. LPA(20:4(5Z,8Z,11Z,14Z)/0:0) + Stearidonoyl-CoA => Coenzyme A + PA(20:4(5Z,8Z,11Z,14Z)/18:4(6Z,9Z,12Z,15Z)); enzyme: 1-acyl-sn-glycerol-3-phosphate acyltransferase alpha (AGPAT1)
4. Water + PA(20:4(5Z,8Z,11Z,14Z)/18:4(6Z,9Z,12Z,15Z)) => DG(20:4(5Z,8Z,11Z,14Z)/18:4(6Z,9Z,12Z,15Z)/0:0) + Phosphate; enzyme: Phosphatidate phosphatase LPIN1 (LPIN1)
5. DG(20:4(5Z,8Z,11Z,14Z)/18:4(6Z,9Z,12Z,15Z)/0:0) + alpha-Linolenoyl-CoA => Coenzyme A + TG(20:4(5Z,8Z,11Z,14Z)/18:4(6Z,9Z,12Z,15Z)/18:3(9Z,12Z,15Z)); enzyme: Diacylglycerol O-acyltransferase 1 (DGAT1)

## Linked pathways
Glycolysis via Dihydroxyacetone phosphate

## References
PMID 18238778, PMID 21873652, PMID 16214399, PMID 8944226, PMID 24549054, PMID 7772607, PMID 14702039, PMID 17974005

Pathway: De Novo Triacylglycerol Biosynthesis TG(20:4(5Z,8Z,11Z,14Z)/18:4(6Z,9Z,12Z,15Z)/18:3(9Z,12Z,15Z)) (SMP0024929, PW025804)